Biosynthesis of unsaturated fatty acids in Saccharomyces cerevisiae S288C
Subsystem of The Consensus Genome-Scale Metabolic Model of Yeast (hongzhonglu/digital_cell_course), a genome-scale metabolic model of Saccharomyces cerevisiae S288C. It holds 31 reactions and 8 genes.

- H2O + stearoyl-CoA -> CoA + H+ + stearate in the peroxisome. peroxisomal acyl-CoA thioesterase (EC 3.1.2.2), encoded by TES1 [YJR019C]. PMID 10092594.
- lauroyl-CoA + malonyl-CoA + H+ -> CO2 + CoA + 3-oxotetradecanoyl-CoA in the endoplasmic reticulum membrane. elongase I (3-oxotetradecanoyl-CoA) (EC 2.3.1.199), encoded by ELO1 [YJL196C]. PMID 22345606.
- H+ + 3-oxotetradecanoyl-CoA + NADPH -> NADP(+) + (S)-3-hydroxytetradecanoyl-CoA in the endoplasmic reticulum membrane. B-ketoacyl-CoA reductase ((S)-3-hydroxytetradecanoyl-CoA) (EC 1.1.1.330), encoded by IFA38 [YBR159W]. PMID 22345606.
- (S)-3-hydroxytetradecanoyl-CoA <-> H2O + trans-tetradec-2-enoyl-CoA in the endoplasmic reticulum membrane. B-hydroxyacyl-CoA dehydratase (trans-tetradec-2-enoyl-CoA) (EC 4.2.1.134), encoded by PHS1 [YJL097W]. PMID 22345606.
- H+ + NADPH + trans-tetradec-2-enoyl-CoA -> myristoyl-CoA + NADP(+) in the endoplasmic reticulum membrane. trans-2-enoyl-CoA reductase (n-C14:0CoA) (EC 1.3.1.93), encoded by TSC13 [YDL015C]. PMID 22345606.
- malonyl-CoA + H+ + myristoyl-CoA -> CO2 + CoA + 3-oxopalmitoyl-CoA in the endoplasmic reticulum membrane. elongase I (3-oxopalmitoyl-CoA) (EC 2.3.1.199), encoded by ELO1 [YJL196C]. PMID 22345606.
- H+ + 3-oxopalmitoyl-CoA + NADPH -> NADP(+) + (S)-3-hydroxypalmitoyl-CoA in the endoplasmic reticulum membrane. B-ketoacyl-CoA reductase ((S)-3-hydroxypalmitoyl-CoA) (EC 1.1.1.330), encoded by IFA38 [YBR159W]. PMID 22345606.
- (S)-3-hydroxypalmitoyl-CoA <-> H2O + trans-hexadec-2-enoyl-CoA in the endoplasmic reticulum membrane. B-hydroxyacyl-CoA dehydratase (trans-hexadec-2-enoyl-CoA) (EC 4.2.1.134), encoded by PHS1 [YJL097W]. PMID 22345606.
- H+ + NADPH + trans-hexadec-2-enoyl-CoA -> palmitoyl-CoA + NADP(+) in the endoplasmic reticulum membrane. trans-2-enoyl-CoA reductase (n-C16:0CoA) (EC 1.3.1.93), encoded by TSC13 [YDL015C]. PMID 22345606.
- H+ + palmitoyl-CoA + oxygen + NADH -> 2 H2O + palmitoleoyl-CoA(4-) + NAD in the endoplasmic reticulum membrane. palmitoyl-CoA desaturase (n-C16:0CoA -> n-C16:1CoA), ER membrane (EC 1.14.19.1), encoded by OLE1 [YGL055W]. PMID 22345606.
- H+ + 3-oxooctadecanoyl-CoA + NADPH -> NADP(+) + 3-hydroxyoctadecanoyl-CoA in the endoplasmic reticulum membrane. B-ketoacyl-CoA reductase (3-hydroxyoctadecanoyl-CoA) (EC 1.1.1.330), encoded by IFA38 [YBR159W]. PMID 22345606.
- 3-hydroxyoctadecanoyl-CoA <-> H2O + trans-octadec-2-enoyl-CoA in the endoplasmic reticulum membrane. B-hydroxyacyl-CoA dehydratase (trans-octadec-2-enoyl-CoA) (EC 4.2.1.134), encoded by PHS1 [YJL097W]. PMID 22345606.
- H+ + NADPH + trans-octadec-2-enoyl-CoA -> stearoyl-CoA + NADP(+) in the endoplasmic reticulum membrane. trans-2-enoyl-CoA reductase (n-C18:0CoA) (EC 1.3.1.93), encoded by TSC13 [YDL015C]. PMID 22345606.
- malonyl-CoA + H+ + stearoyl-CoA -> CO2 + CoA + 3-oxoicosanoyl-CoA in the endoplasmic reticulum membrane. elongase II or III (3-oxoicosanoyl-CoA) (EC 2.3.1.199), encoded by ELO2 [YCR034W] or ELO3 [YLR372W]. PMID 22345606.
- H+ + 3-oxoicosanoyl-CoA + NADPH -> NADP(+) + 3-hydroxyicosanoyl-CoA in the endoplasmic reticulum membrane. B-ketoacyl-CoA reductase (3-hydroxyicosanoyl-CoA) (EC 1.1.1.330), encoded by IFA38 [YBR159W]. PMID 22345606.
- 3-hydroxyicosanoyl-CoA <-> H2O + trans-icos-2-enoyl-CoA in the endoplasmic reticulum membrane. B-hydroxyacyl-CoA dehydratase (trans-icos-2-enoyl-CoA) (EC 4.2.1.134), encoded by PHS1 [YJL097W]. PMID 22345606.
- H+ + NADPH + trans-icos-2-enoyl-CoA -> icosanoyl-CoA + NADP(+) in the endoplasmic reticulum membrane. trans-2-enoyl-CoA reductase (n-C20:0CoA) (EC 1.3.1.93), encoded by TSC13 [YDL015C]. PMID 22345606.
- malonyl-CoA + H+ + icosanoyl-CoA -> CO2 + CoA + 3-oxodocosanoyl-CoA in the endoplasmic reticulum membrane. elongase II or III (3-oxodocosanoyl-CoA) (EC 2.3.1.199), encoded by ELO2 [YCR034W] or ELO3 [YLR372W]. PMID 22345606.
- H+ + 3-oxodocosanoyl-CoA + NADPH -> NADP(+) + 3-hydroxydocosanoyl-CoA in the endoplasmic reticulum membrane. B-ketoacyl-CoA reductase (3-hydroxydocosanoyl-CoA) (EC 1.1.1.330), encoded by IFA38 [YBR159W]. PMID 22345606.
- 3-hydroxydocosanoyl-CoA <-> H2O + trans-docos-2-enoyl-CoA in the endoplasmic reticulum membrane. B-hydroxyacyl-CoA dehydratase (trans-docos-2-enoyl-CoA) (EC 4.2.1.134), encoded by PHS1 [YJL097W]. PMID 22345606.
- H+ + NADPH + trans-docos-2-enoyl-CoA -> docosanoyl-CoA + NADP(+) in the endoplasmic reticulum membrane. trans-2-enoyl-CoA reductase (n-C22:0CoA) (EC 1.3.1.93), encoded by TSC13 [YDL015C]. PMID 22345606.
- malonyl-CoA + H+ + docosanoyl-CoA -> CO2 + CoA + 3-oxotetracosanoyl-CoA in the endoplasmic reticulum membrane. elongase II or III (3-oxotetracosanoyl-CoA) (EC 2.3.1.199), encoded by ELO2 [YCR034W] or ELO3 [YLR372W]. PMID 22345606.
- H+ + 3-oxotetracosanoyl-CoA + NADPH -> NADP(+) + 3-hydroxytetracosanoyl-CoA in the endoplasmic reticulum membrane. B-ketoacyl-CoA reductase (3-hydroxytetracosanoyl-CoA) (EC 1.1.1.330), encoded by IFA38 [YBR159W]. PMID 22345606. MetaNetX ID curated (PR #220)
- 3-hydroxytetracosanoyl-CoA -> H2O + trans-tetracos-2-enoyl-CoA in the endoplasmic reticulum membrane. B-hydroxyacyl-CoA dehydratase (trans-tetracos-2-enoyl-CoA) (EC 4.2.1.134), encoded by PHS1 [YJL097W]. PMID 22345606. MetaNetX ID curated (PR #220) | rxnDirection curated (PR #227)
- H+ + NADPH + trans-tetracos-2-enoyl-CoA -> tetracosanoyl-CoA + NADP(+) in the endoplasmic reticulum membrane. trans-2-enoyl-CoA reductase (n-C24:0CoA) (EC 1.3.1.93), encoded by TSC13 [YDL015C]. PMID 22345606.
- malonyl-CoA + H+ + tetracosanoyl-CoA -> CO2 + CoA + 3-oxohexacosanoyl-CoA in the endoplasmic reticulum membrane. elongase III (3-oxohexacosanoyl-CoA) (EC 2.3.1.199), encoded by ELO3 [YLR372W]. PMID 22345606.
- H+ + 3-oxohexacosanoyl-CoA + NADPH -> NADP(+) + (S)-3-hydroxyhexacosanoyl-CoA in the endoplasmic reticulum membrane. B-ketoacyl-CoA reductase ((S)-3-hydroxyhexacosanoyl-CoA) (EC 1.1.1.330), encoded by IFA38 [YBR159W]. PMID 22345606.
- (S)-3-hydroxyhexacosanoyl-CoA <-> H2O + trans-hexacos-2-enoyl-CoA in the endoplasmic reticulum membrane. B-hydroxyacyl-CoA dehydratase (trans-hexacos-2-enoyl-CoA) (EC 4.2.1.134), encoded by PHS1 [YJL097W]. PMID 22345606.
- H+ + NADPH + trans-hexacos-2-enoyl-CoA -> NADP(+) + hexacosanoyl-CoA in the endoplasmic reticulum membrane. trans-2-enoyl-CoA reductase (n-C26:0CoA) (EC 1.3.1.93), encoded by TSC13 [YDL015C]. PMID 22345606.
- H+ + stearoyl-CoA + oxygen + NADH -> 2 H2O + NAD + oleoyl-CoA in the endoplasmic reticulum membrane. stearoyl-CoA desaturase (n-C18:0CoA -> n-C18:1CoA), ER membrane (EC 1.14.19.1), encoded by OLE1 [YGL055W]. PMID 22345606.
- H2O + trans-2,cis-9-octadecadienoyl-CoA -> CoA + H+ + (9Z,12Z)-octadecadienoate in the cytoplasm. palmitoyl-CoA hydrolase (EC 3.1.2.-, 3.1.2.2), no gene assigned. metabolites observed in metabolomics data (PR #156)

Genes: TES1, ELO1, ELO2, ELO3, IFA38, PHS1, TSC13, OLE1